Glycine and Serine Metabolism in an organism or community that the file does not name
Subsystem of iEcan (maureencarey/paradigm), a genome-scale metabolic model of an organism or community that the file does not name. It holds 6 reactions.
The model file names no subsystems; reactions are grouped by the subsystem or pathway that their identifiers have in BiGG, VMH, KEGG or MetaCyc, so a group may be only a fragment of its pathway.

- Glycine + NAD+ + 5,6,7,8-Tetrahydrofolate <=> CO2 + 5,10-Methylenetetrahydrofolate + NADH + Ammonium in the mitochondrion. Glycine cleavage system  mitochondrial (EC 1.4.4.2, 1.8.1.4, 2.1.2.10), no gene assigned. Rhea 27760, 27761; KEGG R01221; MetaNetX MNXR100330.
- 3-Phospho-D-glycerate + NAD+ => 3-Phosphohydroxypyruvate + H+ + NADH in the cytoplasm. Phosphoglycerate dehydrogenase (EC 1.1.1.95), no gene assigned. Rhea 12643, 12644; KEGG R01513; MetaNetX MNXR102527.
- 3-Phosphohydroxypyruvate + L-Glutamate => 2-Oxoglutarate + O-Phospho-L-serine in the cytoplasm. Phosphoserine transaminase (EC 2.6.1.52), no gene assigned. Rhea 14330, 14331; KEGG R04173; MetaNetX MNXR103225.
- H2O + O-Phospho-L-serine => Phosphate + L-Serine in the cytoplasm. Phosphoserine phosphatase (L-serine) (EC 3.1.3.3), no gene assigned. Rhea 21210, 21211; KEGG R00582; MetaNetX MNXR103260.
- L-Serine + 5,6,7,8-Tetrahydrofolate => Glycine + H2O + 5,10-Methylenetetrahydrofolate in the cytoplasm. Glycine hydroxymethyltransferase, reversible (EC 2.1.2.1), no gene assigned. Rhea 15483, 15481; KEGG R00945; MetaNetX MNXR100142.
- L-Aspartate 4-semialdehyde + H+ + NADH => L-Homoserine + NAD+ in the cytoplasm. Homoserine dehydrogenase  NADH   irreversible (EC 1.1.1.3), no gene assigned. Rhea 15757, 15760; KEGG R01773; MetaNetX MNXR100735.